Iron uptake and metabolism in an organism or community that the file does not name
Subsystem of P2_E9 (Mvgnu/glyclact), a genome-scale metabolic model of an organism or community that the file does not name. It holds 7 reactions and 4 genes.
The model file names no subsystems; reactions are grouped by the subsystem or pathway that their identifiers have in BiGG, VMH, KEGG or MetaCyc, so a group may be only a fragment of its pathway.

1. Carboxymycobactin secretion  to periplasm (CMCBTFtpp)
   Carboxymycobactin T (R=8 carbon, final carbon is carboxyl group) [cytosol] + H+ [periplasm] -> Carboxymycobactin T (R=8 carbon, final carbon is carboxyl group) [periplasm] + H+ [cytosol]

2. Carboxymycobactin secretion  to extracellular (CMCBTFtex)
   Carboxymycobactin T (R=8 carbon, final carbon is carboxyl group) [periplasm] + H+ [periplasm] -> Carboxymycobactin T (R=8 carbon, final carbon is carboxyl group) [extracellular space] + H+ [cytosol]

3. Iron transport from ferric dicitrate via ABC system  periplasm (FE3DCIT2abcpp)
   ATP [cytosol] + Fe(III)dicitrate [periplasm] + H2O [cytosol] -> ADP [cytosol] + Fe(III)dicitrate [cytosol] + H+ [cytosol] + Phosphate [cytosol]
   Genes: OECLPOMC_00526 or OECLPOMC_02406 or (OECLPOMC_00526 and OECLPOMC_00528)

4. Ferric dicitrate chelation (FE3DCITCH)
   2 Citrate + Iron (Fe3+) <-> Fe(III)dicitrate  (cytosol)
   Genes: none (spontaneous)

5. Ferrypioverdine  Pputida specific  Ton dependent transport (FE3PYOVD2tonex)
   Ferrypyoverdine P putida KT2440 specific [extracellular space] + H+ [periplasm] -> Ferrypyoverdine P putida KT2440 specific [periplasm] + H+ [cytosol]

6. Ferrypyoverdine  dissociation reduction  Pputida specific (FE3PYOVDDR2)
   2 Ferrypyoverdine P putida KT2440 specific + Reduced pyrroloquinoline-quinone <-> 2 Fe2+ + 2 H+ + Pyrroloquinoline-quinone + 2 Pyoverdine P putida specific  (periplasm)

7. Pyoverdine export system (PYOVD2tex)
   ATP [cytosol] + H2O [cytosol] + Pyoverdine P putida specific [periplasm] -> ADP [cytosol] + H+ [cytosol] + Phosphate [cytosol] + Pyoverdine P putida specific [extracellular space]
   Genes: OECLPOMC_00680

Genes: OECLPOMC_00526, OECLPOMC_02406, OECLPOMC_00528, OECLPOMC_00680